zeta_proteobacterium_SCGC_AB-137-I08_SEED_model (sandialabs/RetSynth): Riboflavin metabolism
Organism: an organism or community that the file does not name
8 reactions and 4 genes.
The model file names no subsystems; reactions are grouped by the subsystem or pathway that their identifiers have in BiGG, VMH, KEGG or MetaCyc, so a group may be only a fragment of its pathway.

- 5-Amino-6--5-phosphoribitylaminouracil + NADP <-> H+ + 5-Amino-6--5-phosphoribosylaminouracil + NADPH in the cytosol_0. 5-amino-6-(5-phosphoribitylamino)uracil:NADP+ 1'-oxidoreductase (EC 1.1.1.193), encoded by kb|g.29778.CDS.366.
- 3 H2O + GTP -> 2,5-Diamino-6-(5'-phosphoribosylamino)-4-pyrimidineone + H+ + PPi + Formate in the cytosol_0. GTP 7,8-8,9-dihydrolase (pyrophosphate-forming) (EC 3.5.4.25), encoded by kb|g.29778.CDS.2078.
- 2,5-Diamino-6-(5'-phosphoribosylamino)-4-pyrimidineone + H+ + H2O -> 5-Amino-6--5-phosphoribosylaminouracil + NH3 in the cytosol_0. 2,5-Diamino-6-hydroxy-4-(5-phosphoribosylamino)-pyrimidine (EC 3.5.4.26), encoded by kb|g.29778.CDS.366 and kb|g.29778.CDS.366.
- D-Ribulose5-phosphate -> H+ + 3-4-dihydroxy-2-butanone4-phosphate + Formate in the cytosol_0. 3,4-Dihydroxy-2-butanone 4-phosphate synthase (EC 4.1.99.12), encoded by kb|g.29778.CDS.2078 and kb|g.29778.CDS.2078.
- 4--1-D-Ribitylamino-5-aminouracil + 3-4-dihydroxy-2-butanone4-phosphate <-> 6-7-Dimethyl-8--1-D-ribityllumazine + H+ + 2 H2O + Phosphate in the cytosol_0. 6,7-Dimethyl-8-(1-D-ribityl)lumazine:6,7-dimethyl-8-(1-D-ribityl) (EC 2.5.1.9), encoded by kb|g.29778.CDS.2048.
- 2 6-7-Dimethyl-8--1-D-ribityllumazine -> 4--1-D-Ribitylamino-5-aminouracil + Riboflavin in the cytosol_0. 6,7-Dimethyl-8-(1-D-ribityl)lumazine:6,7-dimethyl-8-(1-D-ribityl) (EC 2.5.1.9), encoded by kb|g.29778.CDS.2056.
- ATP + Riboflavin -> FMN + ADP in the cytosol_0. ATP:riboflavin 5'-phosphotransferase (EC 2.7.1.26), encoded by unknown gene.
- ATP + FMN -> FAD + PPi in the cytosol_0. ATP:FMN adenylyltransferase (EC 2.7.7.2), encoded by unknown gene.

Genes: kb|g.29778.CDS.2056, kb|g.29778.CDS.366, kb|g.29778.CDS.2078, kb|g.29778.CDS.2048